UTP and CTP dephosphorylation II in Ectocarpus
Subsystem of phaeogem Ectocarpus sp2 MALE, a genome-scale metabolic model of Ectocarpus. It holds 3 reactions and 6 genes.

- ATP + UTP + L-glutamine + H2O -> 2 H+ + ADP + phosphate + CTP + L-glutamate in the cytosol. UTP:ammonia ligase(ADP-forming), encoded by (Ecto_sp2_M_contig1530_3512_1) or (Ecto_sp2_M_contig369_9388_1) or (Ecto_sp2_M_contig9857_16726_1 and Ecto_sp2_M_contig9857_16727_1) or (Ecto_sp2_M_contig9777_16664_1) or (Ecto_sp2_M_contig9857_16726_1) or (Ecto_sp2_M_contig9857_16727_1) or (Ecto_sp2_M_contig9857_16726_1 and Ecto_sp2_M_contig9777_16664_1 and Ecto_sp2_M_contig9857_16727_1).
- 2 H2O + CTP -> 2 H+ + 2 phosphate + CMP in the cytosol. ATP diphosphohydrolase (phosphate-forming), encoded by Ecto_sp2_M_contig14773_3245_1.
- 2 H2O + UTP -> 2 H+ + 2 phosphate + UMP in the cytosol. UTP diphosphohydrolase, encoded by Ecto_sp2_M_contig14773_3245_1.